One subsystem of IAI1 (AuReMe/MeneVal), a genome-scale metabolic model of an organism or community that the file does not name: 5 reactions and 11 genes.

- D-glucopyranose + ATP => D-glucopyranose 6-phosphate + ADP + H+ in the cytosol. glucokinase, encoded by (ECIAI1_1156) or (ECIAI1_1218) or (ECIAI1_2454) or (ECIAI1_3364) or (ECIAI1_0653) or (ECIAI1_1644).
- D-glucopyranose 6-phosphate <=> β-D-fructofuranose 6-phosphate in the cytosol. glucosephosphate isomerase, encoded by ECIAI1_4250.
- α-D-glucosamine 6-phosphate + H2O <=> β-D-fructofuranose 6-phosphate + ammonium in the cytosol. glucosamine-6-phosphate deaminase, encoded by (ECIAI1_0656) or (ECIAI1_3898).
- UTP + H+ + N-acetyl-α-D-glucosamine 1-phosphate => UDP-N-acetyl-α-D-glucosamine + diphosphate in the cytosol. fused N-acetyl glucosamine-1-phosphate uridyltransferase; glucosamine-1-phosphate acetyl transferase, encoded by ECIAI1_3914.
- UDP-N-acetyl-α-D-glucosamine <=> UDP-N-acetyl-α-D-galactosamine in the cytosol. UDP-N-acetylglucosamine 4-epimerase (UDP-GlcNAc 4-epimerase), encoded by ECIAI1_2117.

Subsystem: UDP-N-acetyl-D-galactosamine biosynthesis II